One subsystem of 698737.3 (emmamglass/PATHGENN), a genome-scale metabolic model of Staphylococcus lugdunensis HKU09-01: 9 reactions and 15 genes.
The model file names no subsystems; reactions are grouped by the subsystem or pathway that their identifiers have in BiGG, VMH, KEGG or MetaCyc, so a group may be only a fragment of its pathway.
The model names genes by KEGG entries, such as slg:SLGD_01007. These are probably homologs, not this organism's own genes.

1. D-Glyceraldehyde:Nad+ Oxidoreductase, EC 1.2.1.3
   H2O + NAD + D-Glyceraldehyde → NADH + 2 H+ + Glycerate  (cytosol)
   Genes: slg:SLGD_01007 or slg:SLGD_00902 or slg:SLGD_00479

2. Triacylglycerol acylhydrolase, EC 3.1.1.3
   Triglyceride + H2O ⇌ 1,2-Diacyl-sn-glycerol + H+ + Fatty acid  (cytosol)
   Genes: slg:SLGD_00478

3. ATP:1,2-diacylglycerol 3-phosphotransferase, EC 2.7.1.107
   1,2-Diacyl-sn-glycerol + ATP ⇌ ADP + H+ + 1,2-diacyl-sn-glycerol 3-phosphate  (cytosol)
   Genes: pswu:SY83_10295 or apr:Apre_0330 or slg:SLGD_01029

4. UDPglucose:1,2-diacylglycerol 3-D-glucosyltransferase, EC 2.4.1.157, 2.4.1.336
   UDP-glucose + 1,2-Diacyl-sn-glycerol ⇌ Glcbeta1->3acyl2Gro + UDP  (cytosol)
   Genes: moy:CVS54_00194 or slg:SLGD_01851

5. Diglucosyl diacylglycerol synthase, EC 2.4.1.-, 2.4.1.315
   UDP-glucose + Glcbeta1->3acyl2Gro ⇌ Diglucosyl-diacylglycerol + UDP  (cytosol)
   Genes: slg:SLGD_01851

6. Phosphatidylglycerol:Membrane-Derived-Oligosaccharide-D-Glucose Glycerophosphotransferase, EC 2.7.8.20
   Diglucosyl-diacylglycerol + Phosphatidylglycerol ⇌ Glycerophosphoglycoglycerolipid + 1,2-Diacyl-sn-glycerol  (cytosol)
   Genes: slg:SLGD_02116 or orn:DV701_17895

7. Diacylglycerol Acylhydrolase, EC 3.1.1.3, 3.1.1.79
   H2O + 1,2-Diacyl-sn-glycerol ⇌ Carboxylic acid + H+ + Glyceride  (cytosol)
   Genes: slg:SLGD_00478

8. Monoacylglycerol Acylhydrolase, EC 3.1.1.23, 3.1.1.79
   Glyceride + H2O ⇌ Carboxylic acid + H+ + Glycerol  (cytosol)
   Genes: thb:N186_08475 or snl:BJD96_10735 or dmt:DESME_01210

9. ATP:glycerol 3-phosphotransferase, EC 2.7.1.30
   ATP + Glycerol ⇌ ADP + H+ + Glycerol-3-phosphate  (cytosol)
   Genes: slg:SLGD_01592

Genes: slg:SLGD_01007, slg:SLGD_00902, slg:SLGD_00479, pswu:SY83_10295, apr:Apre_0330, slg:SLGD_01029, moy:CVS54_00194, slg:SLGD_01851, slg:SLGD_02116, orn:DV701_17895, thb:N186_08475, snl:BJD96_10735, dmt:DESME_01210, slg:SLGD_01592, slg:SLGD_00478

Subsystem: Glycerolipid metabolism